Pathway: ABC transporters - Chlamydia trachomatis D-EC
KEGG pathway ctd02010
Organism: Chlamydia trachomatis D-EC (Prokaryotes > Bacteria > Chlamydiota > Chlamydia)
Projected from a reference pathway through KEGG orthologs, so not all of it need apply to this organism.
Class: Environmental Information Processing > Membrane transport

The ATP-binding cassette (ABC) transporters form one of the largest known protein families, and are widespread in bacteria, archaea, and eukaryotes. They couple ATP hydrolysis to active transport of a wide variety of substrates such as ions, sugars, lipids, sterols, peptides, proteins, and drugs. The structure of a prokaryotic ABC transporter usually consists of three components; typically two integral membrane proteins each having six transmembrane segments, two peripheral proteins that bind and hydrolyze ATP, and a periplasmic (or lipoprotein) substrate-binding protein. Many of the genes for the three components form operons as in fact observed in many bacterial and archaeal genomes. On the other hand, in a typical eukaryotic ABC transporter, the membrane spanning protein and the ATP-binding protein are fused, forming a multi-domain protein with the membrane-spanning domain (MSD) and the nucleotide-binding domain (NBD).

Interactions and regulation (reference wiring, genes placed by orthology):
Key: -> activation, -| inhibition, => induced expression, =| repressed expression, --- binding, -+- dissociation, ..> indirect effect, -/- lost interaction, ... state change.
L-Arginine is linked to artJ (relation type not given)
Lipoprotein is linked to the complex of ycfV + CTDEC_0151 [lolC_E_F] (relation type not given)
L-Arginine/L-Lysine/L-Histidine is linked to the complex of glnP + glnQ (relation type not given)
Lipopolysaccharide is linked to the complex of yhbG + CTDEC_0838 [lptG] + CTDEC_0839 [lptF] (relation type not given)
Oligopeptide is linked to the complex of oppD + oppF + oppC + oppB + oppA (relation type not given)
Zinc cation is linked to the complex of CTDEC_0416 [znuC] + yebI + yebL (relation type not given)
Zinc cation/Manganese/Fe2+ is linked to the complex of ytgB_1 + ytgD + ytgC + ytgA (relation type not given)
Biotin is linked to CTDEC_0359 [bioY] (relation type not given)
Biotin is linked to CTDEC_0359 [bioY] (relation type not given)

Genes:
artJ (CTDEC_0381): Arginine-binding protein [K09996]
glnP (CTDEC_0129): GlnP [K17077]
glnQ (CTDEC_0130): GlnQ [K23060; EC 7.4.2.1]
oppA (CTDEC_0198): OppA [K15580]
oppB (CTDEC_0199): OppB [K15581]
oppC (CTDEC_0200): OppC [K15582]
oppF (CTDEC_0202): OppF [K15583]
oppD (CTDEC_0201): OppD [K10823]
yebL (CTDEC_0415): Metal transport system, metal-binding protein [K09815]
yebI (CTDEC_0417): Metal transport system permease protein [K09816]
CTDEC_0416: Metal transport system ATP-binding protein [K09817; EC 7.2.2.20]
ytgA (CTDEC_0067): Manganese-binding protein [K11707]
ytgC (CTDEC_0069): Manganese transport system membrane protein [K11708]
ytgD (CTDEC_0070): Manganese transport system membrane protein [K11709]
ytgB_1 (CTDEC_0068): Manganese transport system ATP-binding protein [K11710; EC 7.2.2.5]
CTDEC_0359: Bioy [K03523]
CTDEC_0151: lipoprotein release inner membrane protein [K09808]
ycfV (CTDEC_0152): lipoprotein release ATP-binding protein [K09810; EC 7.6.2.-]
CTDEC_0839: Predicted permease [K07091]
CTDEC_0838: Hypothetical protein [K11720]
yhbG (CTDEC_0653): ABC transporter ATP-binding protein [K06861; EC 7.5.2.5]
